Lactobacillus plantarum WJL (Tjmoutinho/Lactobacillus): Phosphonate and phosphinate metabolism
Organism: Lactiplantibacillus plantarum WJL
3 reactions and 3 genes.
The model file names no subsystems; reactions are grouped by the subsystem or pathway that their identifiers have in BiGG, VMH, KEGG or MetaCyc, so a group may be only a fragment of its pathway.

- CTP + Ciliatine <-> PPi + H+ + CMPciliatine in the cytosol. CTP:ethanolamine-phosphate cytidylyltransferase (EC 2.7.7.14), encoded by 1350466_._3_._peg_._2493.
- Pyruvate + Ciliatine <-> L-Alanine + Phosphonoacetaldehyde in the cytosol. (2-Aminoethyl)phosphonate:pyruvate aminotransferase (EC 2.6.1.37), encoded by 1350466_._3_._peg_._1922.
- H2O + Phosphonoacetaldehyde -> Phosphate + H+ + Acetaldehyde in the cytosol. 2-Phosphonoacetaldehyde phosphonohydrolase (EC 3.11.1.1), encoded by 1350466_._3_._peg_._1921.

Genes: 1350466_._3_._peg_._2493, 1350466_._3_._peg_._1921, 1350466_._3_._peg_._1922